pyruvate decarboxylation in Arabidopsis thaliana
Subsystem of Arnold2014_fum2_Cntl_Loopless_100140 (HAHerrmann/FluxSamplingCol0Fum2), a genome-scale metabolic model of Arabidopsis thaliana. It holds 3 reactions and 7 genes.

- Pyruvate + H+, proton + ThPP, Thiamine pyrophosphate => CO2, carbon dioxide + 2-(alpha-Hydroxyethyl)thiamine diphosphate in the mitochondrion. Pyr dehydrogenase (EC 2.2.1.6, 1.2.4.1), encoded by 2*(E1 ALPHA [AT1G59900]) and 2*(MAB1 [AT5G50850]). Closed in the default model.
- Lipoamide + 2-(alpha-Hydroxyethyl)thiamine diphosphate => ThPP, Thiamine pyrophosphate + Acetyldihydrolipoamide in the mitochondrion. Pyr dehydrogenase (EC 1.2.4.1), encoded by 2*(E1 ALPHA [AT1G59900]) and 2*(MAB1 [AT5G50850]). Closed in the default model.
- CoA + Acetyldihydrolipoamide => Acetyl-Coenzyme A + Dihydrolipoamide in the mitochondrion. DHL acetyltransferase (EC 2.3.1.12), encoded by 3*(LTA3 [AT3G52200] or AT3G13930 or AT1G54220). Closed in the default model.